Glyoxylate and dicarboxylate metabolism in Citrobacter freundii GTC 09479
Subsystem of AGORA2 Citrobacter freundii GTC 09479, a genome-scale metabolic model of Citrobacter freundii GTC 09479, version 2.01. It holds 15 reactions and 39 genes.

- 2-Hydroxy-3-oxoadipate + CO2 ⇌ 2-Oxoglutarate + glyoxylate + H+ in the cytosol. 2-Hydroxy-3-oxoadipate glyoxylate-lyase (carboxylating), encoded by H262_RS12930 or WP_003845095.1.
- glyoxylate + H2O + NAD+ → 2 H+ + NADH + oxalate(2-) in the cytosol. Glyoxylate Oxidase, encoded by WP_003843758.1 or JMV71_RS06625 or gapA or aldB.
- CoA + H+ + L-malate ⇌ Acetyl-CoA + glyoxylate + H2O in the cytosol. Glyoxylate synthase, reversible (EC 2.3.3.9), encoded by 1288347.3.1417_44.peg.
- Formate + NAD+ → CO2 + NADH in the cytosol. Formate Dehydrogenase (EC 1.2.1.2), encoded by (H262_RS20725 or H262_RS21145) or (H262_RS21135 or H262_RS21130) or H262_RS21140 or H262_RS07465 or (H262_RS00625 or H262_RS00620 or H262_RS20735) or H262_RS00610 or (H262_RS00615 or H262_RS20730) or H262_RS00630.
- glycolaldehyde + H2O + NAD+ → glycolate + 2 H+ + NADH in the cytosol. Glycolaldehyde Dehydrogenase (EC 1.2.1.21), encoded by H262_RS20695.
- CO2 + glycolaldehyde → H+ + 3-hydroxypyruvate in the cytosol. Glycoaldehyde:CO2 ligase (EC 4.1.1.40), encoded by JMV71_RS22475 or H262_RS00910.
- H+ + (S)-lactaldehyde + NADH ⇌ (S)-propane-1,2-diol + NAD+ in the cytosol. lacaldehyde reductase (S-propane-1,2-diol forming) (EC 1.1.1.77), encoded by (H262_RS06600 or WP_003846521.1 or WP_003847880.1) or (WP_003847880.1 or H262_RS06600 or WP_003846521.1).
- 2-phosphonatoglycolate(3-) + H2O → glycolate + phosphate in the cytosol. Phosphoglycolate Phosphatase (EC 3.1.3.18), encoded by gph or H262_RS00230.
- H+ + L-tartrate → CO2 + D-glycerate in the cytosol. (R,R)-tartrate carboxy-lyase (D-glycerate-forming), irreversible, encoded by H262_RS19180 and H262_RS19180.
- ATP + D-glycerate → D-Glycerate 2-phosphate + ADP + H+ in the cytosol. Glycerate Kinase (EC 2.7.1.165, 2.7.1.31), encoded by WP_003843540.1 or H262_RS10950 or H262_RS21825 or H262_RS03500 or pdxY.
- 2-Hydroxy-3-oxopropanoate + H+ + NADPH ⇌ D-glycerate + NADP+ in the cytosol. tartronate semialdehyde reductase, NADP (EC 1.1.1.60), encoded by (WP_003844867.1 or H262_RS14355) or (WP_003844867.1 or H262_RS14355).
- L-tartrate → H2O + Oxaloacetate in the cytosol. L(+)-tartrate dehydratase (EC 4.2.1.32), encoded by H262_RS07805 or H262_RS07800.
- NAD+ + L-tartrate ⇌ H+ + NADH + Oxaloglycolate in the cytosol. tartrate dehydrogenase (EC 1.1.1.93), encoded by (H262_RS19180 and H262_RS19180) or (H262_RS19180 or WP_003844065.1).
- NAD+ + meso-Tartrate ⇌ H+ + NADH + Oxaloglycolate in the cytosol. meso-Tartaric acid:NAD+ oxidoreductase (EC 1.1.1.93), encoded by (H262_RS19180 and H262_RS19180) or (WP_003844065.1 or H262_RS19180).
- 2-Hydroxy-3-oxopropanoate + H+ + NADH → D-glycerate + NAD+ in the cytosol. tartronate semialdehyde reductase irreversible, encoded by (H262_RS14355 or WP_003844867.1) or (H262_RS14355 or WP_003844867.1).